Sphingolipid metabolism in Escherichia coli DEC3C
Subsystem of AGORA2 Escherichia coli DEC3C, a genome-scale metabolic model of Escherichia coli DEC3C, version 2.01. It holds 12 reactions and 7 genes.

1. N-Acetyl-D-galactosaminyl-(N-acetylneuraminyl)-D-galactosyl-D-glucosylceramide Hydrolase
   N-Acetyl-D-galactosaminyl-1,4-beta-N-acetylneuraminyl-2,3-alpha-D- galactosyl-1,4-beta-D-glucosylceramide + H2O ⇌ N-acetylneuraminate + GA2  (cytosol)
   Genes: WP_000871478.1

2. (N-Acetylneuraminyl)-D-galactosyl-D-glucosylceramide hydrolase
   beta-D-Galactosyl-1,4-beta-D-glucosylceramide + N-acetylneuraminate ⇌ alpha-N-acetylneuraminosyl-(2->3)-beta-D-galactosyl-(1->4)-beta-D-glucosylceramide(1-) + H2O  (cytosol)
   Genes: WP_000871478.1

3. beta-D-Galactosyl-1,4-beta-D-glucosylceramide galactohydrolase
   beta-D-Galactosyl-1,4-beta-D-glucosylceramide + H2O ⇌ D-Galactose + D-glucosyl-N-acylsphingosine  (cytosol)
   Genes: WP_000177948.1 or BC35_RS22435

4. beta-D-Galactosyl-1,4-beta-D-glucosylceramide galactohydrolase
   beta-D-Galactosyl-1,4-beta-D-glucosylceramide + H2O ⇌ beta D-Galactose + D-glucosyl-N-acylsphingosine  (cytosol)
   Genes: WP_000177948.1 or BC35_RS22435

5. Phosphatidate Phosphatase, EC 3.1.3.4
   ceramide 1-phosphate(2-) + H2O → N-acylsphingosine + phosphate  (cytosol)
   Genes: WP_001302045.1

6. Sphingomyelin Synthase (Homo Sapiens)
   N-acylsphingosine + Phosphatidylcholine → diglyceride + sphingomyelin betaine  (cytosol)
   Genes: WP_000461646.1

7. Phosphatidate Phosphatase, EC 3.1.3.4
   H2O + sphingosine 1-phosphate(1-) → phosphate + sphingosine(1+)  (cytosol)
   Genes: WP_001302045.1

8. Sialidase, Cytosol (Neu2)
   N-acetylneuraminosyl-D-galactosyl-N-acetyl-D-galactosaminyl-(N-acetylneuraminosyl)-D-galactosyl-D-glucosylceramide dianion + H2O → N-acetylneuraminate + ganglioside GM1  (cytosol)
   Genes: WP_000871478.1

9. Serine C-Palmitoyltransferase, EC 2.3.1.50
   H+ + Palmitoyl-CoA (n-C16:0CoA) + L-serine → (2S)-1-hydroxy-3-oxooctadecan-2-aminium + CO2 + CoA  (cytosol)
   Genes: WP_000184851.1

10. 3-Sn-Phosphatidate Phosphohydrolase Sphingolipid Metabolism, EC 3.1.3.4
   H2O + (2S,3R)-2-azaniumyl-3-hydroxyoctadecyl phosphate → phosphate + sphinganine(1+)  (cytosol)
   Genes: WP_001302045.1

11. S-Adenosyl-L-Methionine:Methylethanolamine Phosphate N-Methyltransferase, EC 2.1.1.103
   N-methylethanolaminium phosphate(1-) + S-Adenosyl-L-methionine ⇌ Phosphodimethylethanolamine + S-Adenosyl-L-homocysteine + 2 H+  (cytosol)
   Genes: WP_000139120.1

12. S-Adenosyl-L-Methionine:Phosphodimethylethanolamine N-Methyltransferase, EC 2.1.1.103
   Phosphodimethylethanolamine + S-Adenosyl-L-methionine ⇌ S-Adenosyl-L-homocysteine + choline phosphate(1-)  (cytosol)
   Genes: WP_000139120.1